Reactions with no subsystem in Acidovorax sp. Leaf84 (part 1 of 4)
Subsystem of Acidovorax_sp__Leaf84_SEED_model (roschlec/phdproject), a genome-scale metabolic model of Acidovorax sp. Leaf84. It holds 506 reactions and 395 genes.

- H2O + N-Acyl-L-aspartate <-> L-Aspartate + Carboxylic acid in the cytosol_0. N-Acyl-L-aspartate amidohydrolase (EC 3.5.1.15), encoded by fig|1736240.5.peg.2202 or fig|1736240.5.peg.186.
- H2O + gly-asp-L <-> Glycine + L-Aspartate in the cytosol_0. aminopeptidase (EC 3.4.13.18), encoded by (fig|1736240.5.peg.4451 or fig|1736240.5.peg.729) or fig|1736240.5.peg.3410 or fig|1736240.5.peg.1437.
- H2O + Gly-Phe <-> Glycine + L-Phenylalanine in the cytosol_0. Gly-Phe aminopeptidase (EC 3.4.11.2), encoded by (fig|1736240.5.peg.4451 or fig|1736240.5.peg.729) or fig|1736240.5.peg.3410 or fig|1736240.5.peg.1437.
- H2O + L-alanylglycine <-> Glycine + L-Alanine in the cytosol_0. aminopeptidase (EC 3.4.13.18), encoded by (fig|1736240.5.peg.729 or fig|1736240.5.peg.4451) or fig|1736240.5.peg.3410 or fig|1736240.5.peg.1437.
- H2O + Gly-Tyr <-> Glycine + L-Tyrosine in the cytosol_0. Gly-Try aminopeptidase (EC 3.4.11.2), encoded by (fig|1736240.5.peg.4451 or fig|1736240.5.peg.729) or fig|1736240.5.peg.3410 or fig|1736240.5.peg.1437.
- H2O + Gly-Gln <-> Glycine + L-Glutamine in the cytosol_0. aminopeptidase (EC 3.4.13.18), encoded by (fig|1736240.5.peg.729 or fig|1736240.5.peg.4451) or fig|1736240.5.peg.3410 or fig|1736240.5.peg.1437.
- H2O + Gly-Cys <-> Glycine + L-Cysteine in the cytosol_0. Gly-Cys aminopeptidase (EC 3.4.11.2), encoded by (fig|1736240.5.peg.729 or fig|1736240.5.peg.4451) or fig|1736240.5.peg.3410 or fig|1736240.5.peg.1437.
- H2O + gly-glu-L <-> L-Glutamate + Glycine in the cytosol_0. methionyl aminopeptidase, encoded by (fig|1736240.5.peg.4451 or fig|1736240.5.peg.729) or fig|1736240.5.peg.3410 or fig|1736240.5.peg.1437.
- ATP + L-Glutamate + 10-Formyltetrahydrofolate -> ADP + Phosphate + H+ + 10-Formyl-THF-L-glutamate in the cytosol_0. 10-Formyltetrahydrofolate:L-glutamate ligase (ADP-forming) (EC 6.3.2.12, 6.3.2.17), encoded by fig|1736240.5.peg.1417 and fig|1736240.5.peg.1417.
- H2O + ala-L-glu-L <-> L-Glutamate + L-Alanine in the cytosol_0. methionyl aminopeptidase, encoded by (fig|1736240.5.peg.729 or fig|1736240.5.peg.4451) or fig|1736240.5.peg.3410 or fig|1736240.5.peg.1437.
- 2-Oxoglutarate + 4-Hydroxy-L-glutamate <-> L-Glutamate + 4-Hydroxy-2-oxoglutarate in the cytosol_0. 4-Hydroxy-L-glutamate:2-oxoglutarate aminotransferase (EC 2.6.1.23), encoded by fig|1736240.5.peg.2248 or fig|1736240.5.peg.4288 or fig|1736240.5.peg.3783 or fig|1736240.5.peg.3918 or fig|1736240.5.peg.1759 or fig|1736240.5.peg.408 or fig|1736240.5.peg.4214 or fig|1736240.5.peg.4900 or fig|1736240.5.peg.1942 or fig|1736240.5.peg.2801 or fig|1736240.5.peg.3405 or fig|1736240.5.peg.2535.
- L-Glutamate + H+ + L-3-Cyanoalanine -> H2O + CO2 + gamma-Glutamyl-3-aminopropiononitrile in the cytosol_0. gamma glutamyltranspeptidase family protein (EC 2.3.2.2), encoded by fig|1736240.5.peg.1169 or fig|1736240.5.peg.2465 or fig|1736240.5.peg.301 or fig|1736240.5.peg.5103 or fig|1736240.5.peg.4066 or fig|1736240.5.peg.2494.
- H2O + 2 ATP + 2 L-Glutamine + Hydrogenobyrinate <-> 2 ADP + PPi + 2 L-Glutamate + H+ + Hydrogenobyrinate diamide in the cytosol_0. Hydrogenobyrinate  <=> Hydrogenobyrinate a,c diamide, encoded by fig|1736240.5.peg.3547.
- ATP + L-Glutamate + H+ <-> ADP + L-Glutamyl 1-phosphate in the cytosol_0. ATP:L-glutamate 1-phosphotransferase (EC 2.7.2.13), encoded by fig|1736240.5.peg.550.
- 0.0250106 core oligosaccharide lipid A + 0.00309647 FAD + 0.0250106 Peptidoglycan polymer (n subunits) + 0.0160207 dATP + 0.00309647 GSH + 0.00309647 Cl- + 0.241799 L-Isoleucine + 0.010648 Stearoylcardiolipin (B. subtilis) + 0.00309647 Cu2+ + 0.00309647 Riboflavin + 0.00309647 Tetrahydrofolate + DNA replication + 35.5403 H2O + 0.00309647 NADP + 0.010648 Diisoheptadecanoylphosphatidylethanolamine + 0.00309647 2-Demethylmenaquinone 8 + 0.211073 L-Threonine + 0.010648 phosphatidylethanolamine dioctadecanoyl + 0.00309647 Siroheme + 0.00309647 Calomide + 0.00309647 Heme + 0.010648 Diisoheptadecanoylphosphatidylglycerol + 0.0908319 UTP + 0.00309647 TPP + 0.135407 GTP + 0.00309647 Ubiquinone-8 + 0.00309647 Fe2+ + 0.352233 L-Valine + 0.285438 L-Lysine + 0.010648 Isoheptadecanoylcardiolipin (B. subtilis) + 40.1102 ATP + 0.00309647 ACP + Protein biosynthesis + 0.120677 L-Tyrosine + 0.00309647 Mg + 0.010648 Phosphatidylglycerol dioctadecanoyl + 0.00309647 K+ + 0.00309647 Ca2+ + 0.0160207 TTP + 0.010648 Dianteisoheptadecanoylphosphatidylglycerol + 0.00309647 CoA + 0.00309647 Mn2+ + 0.00309647 Zn2+ + 0.0472019 L-Tryptophan + 0.00309647 Putrescine + 0.00309647 fe3 + 0.00309647 NAD + 0.154519 L-Phenylalanine + 0.219088 L-Glutamate + 0.010648 Dianteisoheptadecanoylphosphatidylethanolamine + 0.00309647 S-Adenosyl-L-methionine + 0.0761465 L-Cysteine + 0.00309647 Spermidine + 0.427934 L-Alanine + 0.179456 L-Serine + 0.0250106 Bactoprenyl diphosphate + 0.0160207 dCTP + 0.200831 L-Asparagine + 0.246697 L-Arginine + 0.219088 L-Glutamine + 0.375389 L-Leucine + 0.0160207 dGTP + 0.200831 L-Aspartate + RNA transcription + 0.50987 Glycine + 0.0792636 L-Histidine + 0.00309647 Co2+ + 0.00309647 10-Formyltetrahydrofolate + 0.127801 L-Methionine + 0.00309647 Sulfate + 0.0841036 CTP + 0.010648 Anteisoheptadecanoylcardiolipin (B. subtilis) + 0.00309647 Menaquinone 8 + 0.00309647 5-Methyltetrahydrofolate + 0.184355 L-Proline + 0.00309647 Pyridoxal phosphate -> 0.0250106 Peptidoglycan polymer (n-1 subunits) + 40 ADP + 0.484601 PPi + Biomass + 0.00309647 Cobinamide + 40 H+ + 39.9969 Phosphate + 0.00309647 apo-ACP + 0.00309647 Dimethylbenzimidazole in the cytosol_0. GramNegativeBiomass auto biomass, no gene assigned.
- Undecaprenyl-diphospho-N-acetylmuramoyl--N-acetylglucosamine-L-ala-D-glu-meso-2-6-diaminopimeloyl-D-ala-D-ala + Peptidoglycan polymer (n-1 subunits) <-> Bactoprenyl diphosphate + Peptidoglycan polymer (n subunits) in the cytosol_0. Peptidoglycan subunit synthesis, encoded by fig|1736240.5.peg.4166 or fig|1736240.5.peg.2220 or fig|1736240.5.peg.5044.
- H2O + ala-L-Thr-L <-> L-Alanine + L-Threonine in the cytosol_0. methionyl aminopeptidase, encoded by (fig|1736240.5.peg.729 or fig|1736240.5.peg.4451) or fig|1736240.5.peg.3410 or fig|1736240.5.peg.1437.
- H2O + Ala-Gln <-> L-Alanine + L-Glutamine in the cytosol_0. aminopeptidase (EC 3.4.13.18), encoded by (fig|1736240.5.peg.729 or fig|1736240.5.peg.4451) or fig|1736240.5.peg.3410 or fig|1736240.5.peg.1437.
- H2O + ala-L-asp-L <-> L-Alanine + L-Aspartate in the cytosol_0. aminopeptidase (EC 3.4.13.18), encoded by (fig|1736240.5.peg.729 or fig|1736240.5.peg.4451) or fig|1736240.5.peg.3410 or fig|1736240.5.peg.1437.
- H2O + Ala-His <-> L-Alanine + L-Histidine in the cytosol_0. aminopeptidase (EC 3.4.13.18), encoded by (fig|1736240.5.peg.4451 or fig|1736240.5.peg.729) or fig|1736240.5.peg.3410 or fig|1736240.5.peg.1437.
- H2O + H+ + met-L-ala-L <-> L-Alanine + L-Methionine in the cytosol_0. methionyl aminopeptidase, encoded by (fig|1736240.5.peg.4451 or fig|1736240.5.peg.729) or fig|1736240.5.peg.3410 or fig|1736240.5.peg.1437.
- H2O + Gly-Met <-> Glycine + L-Methionine in the cytosol_0. aminopeptidase (EC 3.4.13.18), encoded by (fig|1736240.5.peg.4451 or fig|1736240.5.peg.729) or fig|1736240.5.peg.3410 or fig|1736240.5.peg.1437.
- H2O + Gly-Leu <-> Glycine + L-Leucine in the cytosol_0. Gly-Leu aminopeptidase (EC 3.4.11.2), encoded by (fig|1736240.5.peg.729 or fig|1736240.5.peg.4451) or fig|1736240.5.peg.3410 or fig|1736240.5.peg.1437.
- H2O + Glycodeoxycholate <-> Glycine + Deoxycholate in the cytosol_0. Glycodeoxycholate amidohydrolase (EC 3.5.1.24), encoded by fig|1736240.5.peg.5266.
- H2O + gly-asn-L <-> Glycine + L-Asparagine in the cytosol_0. methionyl aminopeptidase, encoded by (fig|1736240.5.peg.729 or fig|1736240.5.peg.4451) or fig|1736240.5.peg.3410 or fig|1736240.5.peg.1437.
- H2O + Taurodeoxycholate <-> Taurine + Deoxycholate in the cytosol_0. Taurodeoxycholate amidohydrolase (EC 3.5.1.24), encoded by fig|1736240.5.peg.5266.
- O2 + Taurine + FMNH2 -> H2O + FMN + H+ + Sulfite + Aminoacetaldehyde in the cytosol_0. FMN-dependent monooxygenase (taurine) (EC 1.14.14.5), encoded by fig|1736240.5.peg.4510 or fig|1736240.5.peg.4577.
- H2O + NAD + Aminoacetaldehyde -> NADH + Glycine + 2 H+ in the cytosol_0. aldehyde dehydrogenase (aminoacetaldehyde, NAD), encoded by fig|1736240.5.peg.2901 or fig|1736240.5.peg.4302 or fig|1736240.5.peg.5256 or fig|1736240.5.peg.3799 or fig|1736240.5.peg.537 or fig|1736240.5.peg.3828.
- H2O + H+ + N(alpha)-Benzyloxycarbonyl-L-leucine <-> CO2 + L-Leucine + Phenylcarbinol in the cytosol_0. N(alpha)-Benzyloxycarbonyl-L-leucine urethanehydrolase (EC 3.5.1.64), encoded by fig|1736240.5.peg.626 or fig|1736240.5.peg.1319 or fig|1736240.5.peg.2026 or fig|1736240.5.peg.1045.
- H2O + 2 NAD + L-Histidinol <-> 2 NADH + 3 H+ + L-Histidine in the cytosol_0. L-Histidinol:NAD+ oxidoreductase (EC 1.1.1.23), encoded by fig|1736240.5.peg.2246.
- ATP + L-Tyrosine + L-Cysteine + 1-deoxy-D-xylulose5-phosphate -> H2O + CO2 + PPi + AMP + L-Alanine + 2 H+ + 4-Methyl-5--2-phosphoethyl-thiazole + 4-Hydroxy-benzylalcohol in the cytosol_0. thiazole phosphate synthesis, encoded by fig|1736240.5.peg.3313 and unknown gene and fig|1736240.5.peg.4485 and unknown gene and (fig|1736240.5.peg.3038 or fig|1736240.5.peg.1826) and fig|1736240.5.peg.4486.
- O2 + L-Phenylalanine + Tetrahydrobiopterin -> L-Tyrosine + 4a-Hydroxytetrahydrobiopterin in the cytosol_0. L phenylalanine tetrahydrobiopterin oxygen oxidoreductase4 hydroxylating (EC 1.14.16.1), encoded by fig|1736240.5.peg.1167.
- 4a-Hydroxytetrahydrobiopterin <-> H2O + Dihydrobiopterin in the cytosol_0. 4a-hydroxytetrahydrobiopterin hydro-lyase (EC 4.2.1.96), encoded by fig|1736240.5.peg.2560.
- H2O + Steryl ester <-> Carboxylic acid + H+ + Sterol in the cytosol_0. Steryl-ester acylhydrolase (EC 3.1.1.13), encoded by fig|1736240.5.peg.4706 or fig|1736240.5.peg.5070 or fig|1736240.5.peg.2155 or fig|1736240.5.peg.3204 or fig|1736240.5.peg.4607.
- H2O + Acyl-CoA <-> CoA + Carboxylic acid + 2 H+ in the cytosol_0. Acyl-CoA hydrolase (EC 3.1.2.18, 3.1.2.19, 3.1.2.20), encoded by fig|1736240.5.peg.5052 or fig|1736240.5.peg.2649.
- H2O + Amide <-> NH3 + Carboxylic acid in the cytosol_0. rxn07056 (EC 3.5.1.1, 3.5.1.12, 3.5.1.19), encoded by (fig|1736240.5.peg.1732 or fig|1736240.5.peg.2467) or fig|1736240.5.peg.420.
- S-Adenosyl-L-methionine + S + Dethiobiotin -> L-Methionine + H+ + BIOT + 5'-Deoxyadenosine in the cytosol_0. Biotin synthase (EC 2.8.1.6), encoded by fig|1736240.5.peg.5002.
- ATP + BIOT + Apo-[propionyl-CoA-carboxylase (ATP-hydrolysing)] <-> PPi + AMP + H+ + Holo-[propionyl-CoA-carboxylase (ATP-hydrolysing)] in the cytosol_0. Biotin:apo-[propionyl-CoA:carbon-dioxide ligase (ADP-forming)] (EC 6.3.4.10), encoded by fig|1736240.5.peg.3046 or fig|1736240.5.peg.1780.
- H2O + Biotin amide <-> NH3 + BIOT in the cytosol_0. Biotin-amide amidohydrolase (EC 3.5.1.12), encoded by fig|1736240.5.peg.2467 or fig|1736240.5.peg.1732.
- ATP + CoA + fa6 -> PPi + AMP + fa6coa in the cytosol_0. FACOAL160(ISO) (EC 6.2.1.3), encoded by fig|1736240.5.peg.1510 or fig|1736240.5.peg.1781 or fig|1736240.5.peg.1674 or fig|1736240.5.peg.3088 or fig|1736240.5.peg.213 or fig|1736240.5.peg.2657 or fig|1736240.5.peg.253 or fig|1736240.5.peg.5016 or fig|1736240.5.peg.76 or fig|1736240.5.peg.1174 or fig|1736240.5.peg.762 or fig|1736240.5.peg.1896 or fig|1736240.5.peg.80.
- fa6coa + 1-isohexadecanoyl-sn-glycerol 3-phosphate -> CoA + H+ + 1,2-diisohexadecanoyl-sn-glycerol 3-phosphate in the cytosol_0. isohexadecanoyl-1-acylglycerol-3-phosphate O-acyltransferase (EC 2.3.1.51), encoded by fig|1736240.5.peg.3186 or fig|1736240.5.peg.3109.
- CTP + 1,2-diisohexadecanoyl-sn-glycerol 3-phosphate <-> PPi + H+ + CDP-1,2-diisohexadecanoylglycerol in the cytosol_0. isohexadecanoyl-phosphatidate cytidylyltransferase (EC 2.7.7.41), encoded by fig|1736240.5.peg.3108 or fig|1736240.5.peg.1034.
- L-Serine + CDP-1,2-diisohexadecanoylglycerol -> CMP + 2 H+ + Diisohexadecanoylphosphatidylserine in the cytosol_0. isohexadecanoyl-CDPdiacylglycerol-serine O-phosphatidyltransferase (EC 2.7.8.8), encoded by fig|1736240.5.peg.4441 or fig|1736240.5.peg.252.
- 2 H+ + Diisohexadecanoylphosphatidylserine <-> CO2 + Diisohexadecanoylphosphatidylethanolamine in the cytosol_0. isohexadecanoyl-phosphatidylserine decarboxylase (EC 4.1.1.65), encoded by fig|1736240.5.peg.1321.
- Glycerol-3-phosphate + CDP-1,2-diisohexadecanoylglycerol <-> CMP + Diisohexadecanoylphosphatidylglycerophosphate in the cytosol_0. isohexadecanoyl-CDPdiacylglycerol:sn-glycerol-3-phosphate 3-phosphatidyltransferase (EC 2.7.8.5), encoded by fig|1736240.5.peg.4374.
- H2O + Diisohexadecanoylphosphatidylglycerophosphate -> Phosphate + H+ + Diisohexadecanoylphosphatidylglycerol in the cytosol_0. isohexadecanoyl-Phosphatidylglycerophosphate phosphohydrolase (EC 3.1.3.27), encoded by fig|1736240.5.peg.4110.
- 2 Diisohexadecanoylphosphatidylglycerol <-> Glycerol + Isohexadecanoylcardiolipin (B. subtilis) in the cytosol_0. isohexadecanoyl-cardiolipin synthase, encoded by fig|1736240.5.peg.3724 or fig|1736240.5.peg.2334 or fig|1736240.5.peg.2881 or fig|1736240.5.peg.4311.
- 2 Phosphatidylglycerol dioctadecanoyl <-> Glycerol + Stearoylcardiolipin (B. subtilis) in the cytosol_0. stearoyl-cardiolipin synthase, encoded by fig|1736240.5.peg.3724 or fig|1736240.5.peg.2334 or fig|1736240.5.peg.2881 or fig|1736240.5.peg.4311.
- 2 Diisoheptadecanoylphosphatidylglycerol <-> Glycerol + Isoheptadecanoylcardiolipin (B. subtilis) in the cytosol_0. isoheptadecanoyl-cardiolipin synthase, encoded by fig|1736240.5.peg.2881 or fig|1736240.5.peg.2334 or fig|1736240.5.peg.3724 or fig|1736240.5.peg.4311.
- 2 Dianteisoheptadecanoylphosphatidylglycerol <-> Glycerol + Anteisoheptadecanoylcardiolipin (B. subtilis) in the cytosol_0. anteisoheptadecanoyl-cardiolipin synthase, encoded by fig|1736240.5.peg.4311 or fig|1736240.5.peg.2881 or fig|1736240.5.peg.2334 or fig|1736240.5.peg.3724.
- 2 Phosphatidylglycerol ditetradecanoyl <-> Glycerol + Myristoylcardiolipin (B. subtilis) in the cytosol_0. myristoyl-cardiolipin synthase, encoded by fig|1736240.5.peg.2881 or fig|1736240.5.peg.2334 or fig|1736240.5.peg.3724 or fig|1736240.5.peg.4311.
- 2 Diisopentadecanoylphosphatidylglycerol <-> Glycerol + Isopentadecanoylcardiolipin (B. subtilis) in the cytosol_0. isopentadecanoyl-cardiolipin synthase, encoded by fig|1736240.5.peg.2881 or fig|1736240.5.peg.2334 or fig|1736240.5.peg.3724 or fig|1736240.5.peg.4311.
- 2 Phosphatidylglycerol dihexadecanoyl <-> Glycerol + Palmitoylcardiolipin (B. subtilis) in the cytosol_0. palmitoyl-cardiolipin synthase, encoded by fig|1736240.5.peg.4311 or fig|1736240.5.peg.2881 or fig|1736240.5.peg.2334 or fig|1736240.5.peg.3724.
- 2 Diisotetradecanoylphosphatidylglycerol <-> Glycerol + Isotetradecanoylcardiolipin (B. subtilis) in the cytosol_0. isotetradecanoyl-cardiolipin synthase, encoded by fig|1736240.5.peg.3724 or fig|1736240.5.peg.2334 or fig|1736240.5.peg.2881 or fig|1736240.5.peg.4311.
- 2 Dianteisopentadecanoylphosphatidylglycerol <-> Glycerol + Anteisopentadecanoylcardiolipin (B. subtilis) in the cytosol_0. anteisopentadecanoyl-cardiolipin synthase, encoded by fig|1736240.5.peg.4311 or fig|1736240.5.peg.2881 or fig|1736240.5.peg.3724 or fig|1736240.5.peg.2334.
- ATP + 1,2-Diisohexadecanoyl-sn-glycerol <-> ADP + 1,2-diisohexadecanoyl-sn-glycerol 3-phosphate in the cytosol_0. isohexadecanoyl-Diacylglycerol kinase (EC 2.7.1.107), encoded by fig|1736240.5.peg.4433.
- Glycerol-3-phosphate + fa6coa -> CoA + 1-isohexadecanoyl-sn-glycerol 3-phosphate in the cytosol_0. isohexadecanoyl-glycerol-3-phosphate O-acyltransferase (EC 2.3.1.15), encoded by fig|1736240.5.peg.1427 and fig|1736240.5.peg.4232.
- CoA + 2 H+ + 14-methyl-pentadecanoyl-ACP <-> fa6coa + ACP in the cytosol_0. 14-methyl-pentadecanoyl-ACP:[acyl-carrier-protein] transferase (EC 2.3.1.0), encoded by fig|1736240.5.peg.4234.
- CoA + Myristoyl-ACP <-> Myristoyl-CoA + ACP in the cytosol_0. Acyl carrier protein acetyltransferase, encoded by fig|1736240.5.peg.4234.
- Glycerol-3-phosphate + Myristoyl-CoA -> CoA + 1-tetradecanoyl-sn-glycerol 3-phosphate in the cytosol_0. myristoyl-glycerol-3-phosphate O-acyltransferase (EC 2.3.1.15), encoded by fig|1736240.5.peg.4232 and fig|1736240.5.peg.1427.
- H+ + Myristoyl-ACP + 1-tetradecanoyl-sn-glycerol 3-phosphate -> ACP + 1,2-ditetradecanoyl-sn-glycerol 3-phosphate in the cytosol_0. 1-tetradecanoyl-sn-glycerol 3-phosphate O-acyltransferase (n-C14:0) (EC 2.3.1.51), encoded by fig|1736240.5.peg.3109 or fig|1736240.5.peg.3186.
- CoA + H+ + Octodecanoyl-ACP <-> strcoa + ACP in the cytosol_0. stearyl-ACP:[acyl-carrier-protein] transferase (EC 2.3.1.3), encoded by fig|1736240.5.peg.4234.
- H+ + strcoa + 1-octadecanoyl-sn-glycerol 3-phosphate -> CoA + 1,2-dioctadecanoyl-sn-glycerol 3-phosphate in the cytosol_0. stearoyl-1-acylglycerol-3-phosphate O-acyltransferase (EC 2.3.1.51), encoded by fig|1736240.5.peg.3109 or fig|1736240.5.peg.3186.
- H2O + 1,2-dioctadecanoyl-sn-glycerol 3-phosphate <-> H+ + ocdca + 2-octadecanoyl-sn-glycerol 3-phosphate in the cytosol_0. Phospholipase A1 (phosphatidate, n-C18:0) (periplasm) (EC 3.1.1.32), encoded by fig|1736240.5.peg.3964.
- H2O + phosphatidylethanolamine dioctadecanoyl <-> H+ + ocdca + 2-Acyl-sn-glycero-3-phosphoethanolamine (n-C18:0) in the cytosol_0. Phospholipase A1 (phosphatidylethanolamine, n-C18:0) (periplasm) (EC 3.1.1.32), encoded by fig|1736240.5.peg.3964.
- H2O + 2-octadecanoyl-sn-glycerol 3-phosphate <-> 2 H+ + Glycerol-3-phosphate + ocdca in the cytosol_0. Lysophospholipase L2 (2-acylglycerophosphotidate, n-C18:0) (EC 3.1.1.5), encoded by fig|1736240.5.peg.462 or fig|1736240.5.peg.773 or fig|1736240.5.peg.2948.
- Glycerol-3-phosphate + CDP-1,2-diisopentadecanoylglycerol <-> CMP + Diisopentadecanoylphosphatidylglycerophosphate in the cytosol_0. isopentadecanoyl-CDPdiacylglycerol:sn-glycerol-3-phosphate 3-phosphatidyltransferase (EC 2.7.8.5), encoded by fig|1736240.5.peg.4374.
- H2O + Diisopentadecanoylphosphatidylglycerophosphate -> Phosphate + H+ + Diisopentadecanoylphosphatidylglycerol in the cytosol_0. isopentadecanoyl-Phosphatidylglycerophosphate phosphohydrolase (EC 3.1.3.27), encoded by fig|1736240.5.peg.4110.
- Glycerol-3-phosphate + fa4coa -> CoA + 1-anteisopentadecanoyl-sn-glycerol 3-phosphate in the cytosol_0. anteisopentadecanoyl-glycerol-3-phosphate O-acyltransferase (EC 2.3.1.15), encoded by fig|1736240.5.peg.1427 and fig|1736240.5.peg.4232.
- fa4coa + 1-anteisopentadecanoyl-sn-glycerol 3-phosphate -> CoA + H+ + 1,2-dianteisopentadecanoyl-sn-glycerol 3-phosphate in the cytosol_0. anteisopentadecanoyl-1-acylglycerol-3-phosphate O-acyltransferase (EC 2.3.1.51), encoded by fig|1736240.5.peg.3109 or fig|1736240.5.peg.3186.
- CTP + 1,2-dianteisopentadecanoyl-sn-glycerol 3-phosphate <-> PPi + H+ + CDP-1,2-dianteisopentadecanoylglycerol in the cytosol_0. anteisopentadecanoyl-phosphatidate cytidylyltransferase (EC 2.7.7.41), encoded by fig|1736240.5.peg.1034 or fig|1736240.5.peg.3108.
- L-Serine + CDP-1,2-dianteisopentadecanoylglycerol -> CMP + 2 H+ + Dianteisopentadecanoylphosphatidylserine in the cytosol_0. anteisopentadecanoyl-CDPdiacylglycerol-serine O-phosphatidyltransferase (EC 2.7.8.8), encoded by fig|1736240.5.peg.252 or fig|1736240.5.peg.4441.
- 2 H+ + Dianteisopentadecanoylphosphatidylserine <-> CO2 + Dianteisopentadecanoylphosphatidylethanolamine in the cytosol_0. anteisopentadecanoyl-phosphatidylserine decarboxylase (EC 4.1.1.65), encoded by fig|1736240.5.peg.1321.
- Glycerol-3-phosphate + CDP-1,2-dianteisopentadecanoylglycerol <-> CMP + Dianteisopentadecanoylphosphatidylglycerophosphate in the cytosol_0. anteisopentadecanoyl-CDPdiacylglycerol:sn-glycerol-3-phosphate 3-phosphatidyltransferase (EC 2.7.8.5), encoded by fig|1736240.5.peg.4374.
- H2O + Dianteisopentadecanoylphosphatidylglycerophosphate -> Phosphate + H+ + Dianteisopentadecanoylphosphatidylglycerol in the cytosol_0. anteisopentadecanoyl-Phosphatidylglycerophosphate phosphohydrolase (EC 3.1.3.27), encoded by fig|1736240.5.peg.4110.
- ATP + 1,2-Dianteisopentadecanoyl-sn-glycerol <-> ADP + 1,2-dianteisopentadecanoyl-sn-glycerol 3-phosphate in the cytosol_0. anteisopentadecanoyl-Diacylglycerol kinase (EC 2.7.1.107), encoded by fig|1736240.5.peg.4433.
- Glycerol-3-phosphate + fa11coa -> CoA + 1-isoheptadecanoyl-sn-glycerol 3-phosphate in the cytosol_0. isoheptadecanoyl-glycerol-3-phosphate O-acyltransferase (EC 2.3.1.15), encoded by fig|1736240.5.peg.1427 and fig|1736240.5.peg.4232.
- fa11coa + 1-isoheptadecanoyl-sn-glycerol 3-phosphate -> CoA + H+ + 1,2-diisoheptadecanoyl-sn-glycerol 3-phosphate in the cytosol_0. isoheptadecanoyl-1-acylglycerol-3-phosphate O-acyltransferase (EC 2.3.1.51), encoded by fig|1736240.5.peg.3109 or fig|1736240.5.peg.3186.
- ATP + 1,2-Diisoheptadecanoyl-sn-glycerol <-> ADP + 1,2-diisoheptadecanoyl-sn-glycerol 3-phosphate in the cytosol_0. isoheptadecanoyl-Diacylglycerol kinase (EC 2.7.1.107), encoded by fig|1736240.5.peg.4433.
- CTP + 1,2-diisoheptadecanoyl-sn-glycerol 3-phosphate <-> PPi + H+ + CDP-1,2-diisoheptadecanoylglycerol in the cytosol_0. isoheptadecanoyl-phosphatidate cytidylyltransferase (EC 2.7.7.41), encoded by fig|1736240.5.peg.3108 or fig|1736240.5.peg.1034.
- L-Serine + CDP-1,2-diisoheptadecanoylglycerol -> CMP + 2 H+ + Diisoheptadecanoylphosphatidylserine in the cytosol_0. isoheptadecanoyl-CDPdiacylglycerol-serine O-phosphatidyltransferase (EC 2.7.8.8), encoded by fig|1736240.5.peg.252 or fig|1736240.5.peg.4441.
- 2 H+ + Diisoheptadecanoylphosphatidylserine <-> CO2 + Diisoheptadecanoylphosphatidylethanolamine in the cytosol_0. isoheptadecanoyl-phosphatidylserine decarboxylase (EC 4.1.1.65), encoded by fig|1736240.5.peg.1321.
- Glycerol-3-phosphate + CDP-1,2-diisoheptadecanoylglycerol <-> CMP + Diisoheptadecanoylphosphatidylglycerophosphate in the cytosol_0. isoheptadecanoyl-CDPdiacylglycerol:sn-glycerol-3-phosphate 3-phosphatidyltransferase (EC 2.7.8.5), encoded by fig|1736240.5.peg.4374.
- H2O + Diisoheptadecanoylphosphatidylglycerophosphate -> Phosphate + H+ + Diisoheptadecanoylphosphatidylglycerol in the cytosol_0. isoheptadecanoyl-Phosphatidylglycerophosphate phosphohydrolase (EC 3.1.3.27), encoded by fig|1736240.5.peg.4110.
- H2O + 2-dodecanoyl-sn-glycerol 3-phosphate <-> 2 H+ + Glycerol-3-phosphate + ddca in the cytosol_0. Lysophospholipase L2 (2-acylglycerophosphotidate, n-C12:0) (EC 3.1.1.5), encoded by fig|1736240.5.peg.462 or fig|1736240.5.peg.773 or fig|1736240.5.peg.2948.
- H2O + 1-dodecanoyl-sn-glycerol 3-phosphate <-> H+ + Glycerol-3-phosphate + ddca in the cytosol_0. Lysophospholipase L1 (2-acylglycerophosphotidate, n-C12:0) (periplasm) (EC 3.1.1.5), encoded by fig|1736240.5.peg.462 or fig|1736240.5.peg.773 or fig|1736240.5.peg.2948.
- H2O + 2-octadec-11-enoyl-sn-glycerol 3-phosphate <-> 2 H+ + Glycerol-3-phosphate + octadecenoate in the cytosol_0. Lysophospholipase L2 (2-acylglycerophosphotidate, n-C18:1) (EC 3.1.1.5), encoded by fig|1736240.5.peg.2948 or fig|1736240.5.peg.773 or fig|1736240.5.peg.462.
- H2O + 1-octadec-11-enoyl-sn-glycerol 3-phosphate <-> 2 H+ + Glycerol-3-phosphate + octadecenoate in the cytosol_0. Lysophospholipase L1 (2-acylglycerophosphotidate, n-C18:1) (periplasm) (EC 3.1.1.5), encoded by fig|1736240.5.peg.2948 or fig|1736240.5.peg.462 or fig|1736240.5.peg.773.
- H2O + 1-hexadecanoyl-sn-glycerol 3-phosphate <-> 2 H+ + Glycerol-3-phosphate + Palmitate in the cytosol_0. Lysophospholipase L1 (2-acylglycerophosphotidate, n-C16:0) (periplasm) (EC 3.1.1.5), encoded by fig|1736240.5.peg.462 or fig|1736240.5.peg.773 or fig|1736240.5.peg.2948.
- H+ + Glycerol-3-phosphate + Octadecanoyl-ACP -> ACP + 1-octadecanoyl-sn-glycerol 3-phosphate in the cytosol_0. glycerol-3-phosphate acyltransferase (C18:0) (EC 2.3.1.15), encoded by fig|1736240.5.peg.1427 and fig|1736240.5.peg.4232.
- CoA + 2 H+ + 13-methyl-tetra-decanoyl-ACP <-> fa3coa + ACP in the cytosol_0. 13-methyl-tetra-decanoyl-ACP:[acyl-carrier-protein] transferase (EC 2.3.1.0), encoded by fig|1736240.5.peg.4234.
- Glycerol-3-phosphate + fa3coa -> CoA + 1-isopentadecanoyl-sn-glycerol 3-phosphate in the cytosol_0. isopentadecanoyl-glycerol-3-phosphate O-acyltransferase (EC 2.3.1.15), encoded by fig|1736240.5.peg.4232 and fig|1736240.5.peg.1427.
- fa3coa + 1-isopentadecanoyl-sn-glycerol 3-phosphate -> CoA + H+ + 1,2-diisopentadecanoyl-sn-glycerol 3-phosphate in the cytosol_0. isopentadecanoyl-1-acylglycerol-3-phosphate O-acyltransferase (EC 2.3.1.51), encoded by fig|1736240.5.peg.3186 or fig|1736240.5.peg.3109.
- ATP + 1,2-Diisopentadecanoyl-sn-glycerol <-> ADP + 1,2-diisopentadecanoyl-sn-glycerol 3-phosphate in the cytosol_0. isopentadecanoyl-Diacylglycerol kinase (EC 2.7.1.107), encoded by fig|1736240.5.peg.4433.
- CTP + 1,2-diisopentadecanoyl-sn-glycerol 3-phosphate <-> PPi + H+ + CDP-1,2-diisopentadecanoylglycerol in the cytosol_0. isopentadecanoyl-phosphatidate cytidylyltransferase (EC 2.7.7.41), encoded by fig|1736240.5.peg.3108 or fig|1736240.5.peg.1034.
- L-Serine + CDP-1,2-diisopentadecanoylglycerol -> CMP + 2 H+ + Diisopentadecanoylphosphatidylserine in the cytosol_0. isopentadecanoyl-CDPdiacylglycerol-serine O-phosphatidyltransferase (EC 2.7.8.8), encoded by fig|1736240.5.peg.4441 or fig|1736240.5.peg.252.
- 2 H+ + Diisopentadecanoylphosphatidylserine <-> CO2 + Diisopentadecanoylphosphatidylethanolamine in the cytosol_0. isopentadecanoyl-phosphatidylserine decarboxylase (EC 4.1.1.65), encoded by fig|1736240.5.peg.1321.
- 2-Methylbutyryl-CoA + ACP <-> CoA + H+ + 2-methylbutyryl-ACP in the cytosol_0. 2-methylbutanoyl-CoA:[acyl-carrier-protein] transferase (EC 2.3.1.0), encoded by fig|1736240.5.peg.4234.
- Malonyl-acyl-carrierprotein- + 2-methylbutyryl-ACP -> CO2 + ACP + 4-methyl-3-oxo-hexanoyl-ACP in the cytosol_0. 4-methyl-3-oxo-hexanoyl-ACP:malonyl-[acyl-carrier-protein] C-acyltransferase (decarboxylating) (EC 2.3.1.0), encoded by fig|1736240.5.peg.4233 and (fig|1736240.5.peg.1836 or fig|1736240.5.peg.4237).
- Isobutyryl-CoA + ACP <-> CoA + H+ + isobutyryl-ACP in the cytosol_0. 2-methylpropionyl-CoA:[acyl-carrier-protein] transferase (EC 2.3.1.0), encoded by fig|1736240.5.peg.4234.
- Malonyl-acyl-carrierprotein- + isobutyryl-ACP -> CO2 + ACP + 4-methyl-3-oxo-pentanoyl-ACP in the cytosol_0. 2-methylpropionyl-ACP:malonyl-[acyl-carrier-protein] C-acyltransferase (decarboxylating) (EC 2.3.1.0), encoded by (fig|1736240.5.peg.4237 or fig|1736240.5.peg.1836) and fig|1736240.5.peg.4233.
- CoA + 2 H+ + 14-methyl-hexa-decanoyl-ACP <-> fa12coa + ACP in the cytosol_0. 14-methyl-hexa-decanoyl-ACP:[acyl-carrier-protein] transferase (EC 2.3.1.0), encoded by fig|1736240.5.peg.4234.
- fa12coa + 1-anteisoheptadecanoyl-sn-glycerol 3-phosphate -> CoA + H+ + 1,2-dianteisoheptadecanoyl-sn-glycerol 3-phosphate in the cytosol_0. anteisoheptadecanoyl-1-acylglycerol-3-phosphate O-acyltransferase (EC 2.3.1.51), encoded by fig|1736240.5.peg.3109 or fig|1736240.5.peg.3186.
- ATP + 1,2-Dianteisoheptadecanoyl-sn-glycerol <-> ADP + 1,2-dianteisoheptadecanoyl-sn-glycerol 3-phosphate in the cytosol_0. anteisoheptadecanoyl-Diacylglycerol kinase (EC 2.7.1.107), encoded by fig|1736240.5.peg.4433.
- CTP + 1,2-dianteisoheptadecanoyl-sn-glycerol 3-phosphate <-> PPi + H+ + CDP-1,2-dianteisoheptadecanoylglycerol in the cytosol_0. anteisoheptadecanoyl-phosphatidate cytidylyltransferase (EC 2.7.7.41), encoded by fig|1736240.5.peg.1034 or fig|1736240.5.peg.3108.
- L-Serine + CDP-1,2-dianteisoheptadecanoylglycerol -> CMP + 2 H+ + Dianteisoheptadecanoylphosphatidylserine in the cytosol_0. anteisoheptadecanoyl-CDPdiacylglycerol-serine O-phosphatidyltransferase (EC 2.7.8.8), encoded by fig|1736240.5.peg.4441 or fig|1736240.5.peg.252.
- 2 H+ + Dianteisoheptadecanoylphosphatidylserine <-> CO2 + Dianteisoheptadecanoylphosphatidylethanolamine in the cytosol_0. anteisoheptadecanoyl-phosphatidylserine decarboxylase (EC 4.1.1.65), encoded by fig|1736240.5.peg.1321.
- Glycerol-3-phosphate + CDP-1,2-dianteisoheptadecanoylglycerol <-> CMP + Dianteisoheptadecanoylphosphatidylglycerophosphate in the cytosol_0. anteisoheptadecanoyl-CDPdiacylglycerol:sn-glycerol-3-phosphate 3-phosphatidyltransferase (EC 2.7.8.5), encoded by fig|1736240.5.peg.4374.
- H2O + Dianteisoheptadecanoylphosphatidylglycerophosphate -> Phosphate + H+ + Dianteisoheptadecanoylphosphatidylglycerol in the cytosol_0. anteisoheptadecanoyl-Phosphatidylglycerophosphate phosphohydrolase (EC 3.1.3.27), encoded by fig|1736240.5.peg.4110.
- Glycerol-3-phosphate + fa12coa -> CoA + 1-anteisoheptadecanoyl-sn-glycerol 3-phosphate in the cytosol_0. anteisoheptadecanoyl-glycerol-3-phosphate O-acyltransferase (EC 2.3.1.15), encoded by fig|1736240.5.peg.1427 and fig|1736240.5.peg.4232.
- CoA + 2 H+ + 12-methyl-tetra-decanoyl-ACP <-> fa4coa + ACP in the cytosol_0. 12-methyl-tetra-decanoyl-ACP:[acyl-carrier-protein] transferase (EC 2.3.1.0), encoded by fig|1736240.5.peg.4234.
- CoA + 2 H+ + 12-methyl-tridecanoyl-ACP <-> fa1coa + ACP in the cytosol_0. 12-methyl-tridecanoyl-ACP:[acyl-carrier-protein] transferase (EC 2.3.1.0), encoded by fig|1736240.5.peg.4234.
- fa1coa + 1-isotetradecanoyl-sn-glycerol 3-phosphate -> CoA + H+ + 1,2-diisotetradecanoyl-sn-glycerol 3-phosphate in the cytosol_0. isotetradecanoyl-1-acylglycerol-3-phosphate O-acyltransferase (EC 2.3.1.51), encoded by fig|1736240.5.peg.3109 or fig|1736240.5.peg.3186.
- CTP + 1,2-diisotetradecanoyl-sn-glycerol 3-phosphate <-> PPi + H+ + CDP-1,2-diisotetradecanoylglycerol in the cytosol_0. isotetradecanoyl-phosphatidate cytidylyltransferase (EC 2.7.7.41), encoded by fig|1736240.5.peg.3108 or fig|1736240.5.peg.1034.
- L-Serine + CDP-1,2-diisotetradecanoylglycerol -> CMP + 2 H+ + Diisotetradecanoylphosphatidylserine in the cytosol_0. isotetradecanoyl-CDPdiacylglycerol-serine O-phosphatidyltransferase (EC 2.7.8.8), encoded by fig|1736240.5.peg.252 or fig|1736240.5.peg.4441.
- 2 H+ + Diisotetradecanoylphosphatidylserine <-> CO2 + Diisotetradecanoylphosphatidylethanolamine in the cytosol_0. isotetradecanoyl-phosphatidylserine decarboxylase (EC 4.1.1.65), encoded by fig|1736240.5.peg.1321.
- Glycerol-3-phosphate + CDP-1,2-diisotetradecanoylglycerol <-> CMP + Diisotetradecanoylphosphatidylglycerophosphate in the cytosol_0. isotetradecanoyl-CDPdiacylglycerol:sn-glycerol-3-phosphate 3-phosphatidyltransferase (EC 2.7.8.5), encoded by fig|1736240.5.peg.4374.
- H2O + Diisotetradecanoylphosphatidylglycerophosphate -> Phosphate + H+ + Diisotetradecanoylphosphatidylglycerol in the cytosol_0. isotetradecanoyl-Phosphatidylglycerophosphate phosphohydrolase (EC 3.1.3.27), encoded by fig|1736240.5.peg.4110.
- ATP + 1,2-Diisotetradecanoyl-sn-glycerol <-> ADP + 1,2-diisotetradecanoyl-sn-glycerol 3-phosphate in the cytosol_0. isotetradecanoyl-Diacylglycerol kinase (EC 2.7.1.107), encoded by fig|1736240.5.peg.4433.
- Glycerol-3-phosphate + fa1coa -> CoA + 1-isotetradecanoyl-sn-glycerol 3-phosphate in the cytosol_0. isotetradecanoyl-glycerol-3-phosphate O-acyltransferase (EC 2.3.1.15), encoded by fig|1736240.5.peg.1427 and fig|1736240.5.peg.4232.
- CoA + 2 H+ + 15-methyl-hexa-decanoyl-ACP <-> fa11coa + ACP in the cytosol_0. 15-methyl-hexa-decanoyl-ACP:[acyl-carrier-protein] transferase (EC 2.3.1.0), encoded by fig|1736240.5.peg.4234.
- Isovaleryl-CoA + ACP <-> CoA + H+ + isovaleryl-ACP in the cytosol_0. 3-methylbutanoyl-CoA:[acyl-carrier-protein] transferase (EC 2.3.1.0), encoded by fig|1736240.5.peg.4234.
- Malonyl-acyl-carrierprotein- + isovaleryl-ACP -> CO2 + ACP + 5-methyl-3-oxo-hexanoyl-ACP in the cytosol_0. 3-methylbutanoyl-ACP:malonyl-[acyl-carrier-protein] C-acyltransferase (decarboxylating) (EC 2.3.1.0), encoded by (fig|1736240.5.peg.4237 or fig|1736240.5.peg.1836) and fig|1736240.5.peg.4233.
- Myristoyl-ACP + H2O + 2 NADP + ACP + CO2 -> Malonyl-acyl-carrierprotein- + Dodecanoyl-ACP + 2 NADPH + 2 H+ in the cytosol_0. fatty-acyl-ACP synthase (n-C14:0ACP), mitochondrial, encoded by unknown gene.
- H+ + Dodecanoyl-ACP + 1-dodecanoyl-sn-glycerol 3-phosphate -> ACP + 1,2-didodecanoyl-sn-glycerol 3-phosphate in the cytosol_0. 1-tetradecanoyl-sn-glycerol 3-phosphate O-acyltransferase (n-C12:0) (EC 2.3.1.51), encoded by fig|1736240.5.peg.3109 or fig|1736240.5.peg.3186.
- CTP + 1,2-didodecanoyl-sn-glycerol 3-phosphate <-> PPi + H+ + CDP-1,2-didodecanoylglycerol in the cytosol_0. CDP-diacylglycerol synthetase (n-C12:0) (EC 2.7.7.41), encoded by fig|1736240.5.peg.1034 or fig|1736240.5.peg.3108.
- L-Serine + CDP-1,2-didodecanoylglycerol -> CMP + 2 H+ + phosphatidylserine didodecanoyl in the cytosol_0. Phosphatidylserine syntase (n-C12:0) (EC 2.7.8.8), encoded by fig|1736240.5.peg.4441 or fig|1736240.5.peg.252.
- 2 H+ + phosphatidylserine didodecanoyl <-> CO2 + phosphatidylethanolamine didodecanoyl in the cytosol_0. Phosphatidylserine decarboxylase (n-C12:0) (EC 4.1.1.65), encoded by fig|1736240.5.peg.1321.
- H2O + phosphatidylethanolamine didodecanoyl <-> H+ + ddca + 2-Acyl-sn-glycero-3-phosphoethanolamine dodecanoyl in the cytosol_0. Phospholipase A1 (phosphatidylethanolamine, n-C12:0) (periplasm) (EC 3.1.1.32), encoded by fig|1736240.5.peg.3964.